Other amino acid metabolism in Leuconostoc mesenteroides subsp. mesenteroides ATCC 8293
Subsystem of Koduru2022 - Leuconostoc mesenteroides subsp. mesenteroides ATCC 8293 (saranicolesousa/Project), a genome-scale metabolic model of Leuconostoc mesenteroides subsp. mesenteroides ATCC 8293. It holds 9 reactions and 6 genes.

1. alanine racemase, EC 5.1.1.1
   L-Alanine => D-Alanine  (cytoplasm)
   Genes: alr [LEUM_RS02055] or alr [LEUM_RS08825] or alr [LEUM_RS09450]

2. D-alanine-D-alanine ligase (reversible), EC 6.3.2.4
   2 D-Alanine + ATP => ADP + D-Alanyl-D-alanine + H+ + Phosphate  (cytoplasm)
   Genes: LEUM_RS01275

3. D-alanine-D-lactate ligase (reversible), EC 6.1.2.1
   D-Alanine + ATP + D-Lactate <=> ADP + D-Alanyl-D-lactate + Phosphate  (cytoplasm)
   Genes: LEUM_RS01275

4. L-aspartate 1-decarboxylase, EC 4.1.1.11
   L-Aspartate + H+ => beta-Alanine + CO2  (cytoplasm)

5. 4-aminobutyrate aminotransferase, EC 2.6.1.19
   2-Oxoglutarate + beta-Alanine <=> L-Glutamate + Malonate semialdehyde  (cytoplasm)
   Genes: LEUM_RS02715

6. glutamate racemase, EC 5.1.1.3
   L-Glutamate => D-Glutamate  (cytoplasm)
   Genes: racE [LEUM_RS02975]

7. UDP-N-acetylmuramoyl-L-alanyl-D-glutamate synthetase, EC 6.3.2.9
   ATP + D-Glutamate + UDP-N-acetylmuramoyl-L-alanine => ADP + H+ + Phosphate + UDP-N-acetylmuramoyl-L-alanyl-D-glutamate  (cytoplasm)
   Genes: murD [LEUM_RS07320]

8. pantothenate synthase, EC 6.3.2.1
   beta-Alanine + ATP + (R)-Pantoate => AMP + H+ + (R)-Pantothenate + Diphosphate  (cytoplasm)

9. UDP-N-acetylmuramoyl-L-alanine synthetase, EC 6.3.2.8
   L-Alanine + ATP + UDP-N-acetylmuramate <=> ADP + H+ + Phosphate + UDP-N-acetylmuramoyl-L-alanine  (cytoplasm)
   Genes: murC [LEUM_RS03455]